One subsystem of Path2Models BMID000000140342, a genome-scale metabolic model of Corynebacterium resistens (strain DSM 45100 / JCM 12819 / GTC 2026): 18 reactions and 30 genes.
The model assigns no subsystems; reactions are grouped by the KEGG pathway of their KEGG reaction, so a group may be only a fragment of its pathway. Arrows are two-way because the pipeline did not curate directions.

1. 4-imidazolone-5-propanoate amidohydrolase, EC 3.5.2.7
   H(+) + H2O + 4-Imidazolone-5-propanoate <=> H(+) + N-formimidoyl-L-glutamate(1-)  (intracellular)
   Genes: CRES_2116 or MetaCyc_GIVW_2165_MONOMER
   KEGG R02288

2. N-Formimino-L-glutamate formiminohydrolase, EC 3.5.3.8
   H2O + N-formimidoyl-L-glutamate(1-) <=> formamide + L-glutamate  (intracellular)
   Genes: CRES_2114 or MetaCyc_GIVW_2163_MONOMER
   KEGG R02285

3. 5-Amino-2-oxopentanoate:2-oxoglutarate aminotransferase, EC 2.6.1.9
   3-(imidazol-4-yl)-2-oxopropyl phosphate(2-) + L-glutamate <=> L-histidinol phosphate(1-) + 2-oxoglutarate  (intracellular)
   Genes: CRES_0830 or CRES_2098 or MetaCyc_GIVW_850_MONOMER
   KEGG R03243

4. R00270
   H(+) + H2O + 4-oxoglutaramate <=> H(+) + NH4(+) + 2-oxoglutarate  (intracellular)
   KEGG R00270

5. L-histidine ammonia-lyase (urocanate-forming), EC 4.3.1.3
   NH4(+) + trans-urocanate <=> L-histidine zwitterion  (intracellular)
   Genes: CRES_2118 or MetaCyc_GIVW_2167_MONOMER
   KEGG R01168

6. L-histidinal:NAD+ oxidoreductase, EC 1.1.1.23
   H2O + L-histidinal + NAD(+) <=> 2 H(+) + NADH(2-) + L-histidine zwitterion  (intracellular)
   Genes: CRES_0829 or MetaCyc_GIVW_849_MONOMER
   KEGG R01163

7. L-Histidinol:NAD+ oxidoreductase, EC 1.1.1.23
   H(+) + NADH(2-) + L-histidinal <=> L-histidinol(1+) + NAD(+)  (intracellular)
   Genes: CRES_0829 or MetaCyc_GIVW_849_MONOMER
   KEGG R03012

8. L-Histidinol-phosphate phosphohydrolase, EC 3.1.3.15
   L-histidinol(1+) + phosphate <=> L-histidinol phosphate(1-) + H2O  (intracellular)
   Genes: CRES_0371 or MetaCyc_GIVW_384_MONOMER
   KEGG R03013

9. Imidazole acetaldehyde:NAD+ oxidoreductase, EC 1.2.1.3
   2 H(+) + NADH(2-) + imidazole-4-acetate <=> imidazole-4-acetaldehyde + H2O + NAD(+)  (intracellular)
   Genes: MetaCyc_GIVW_312_MONOMER
   KEGG R04065

10. R04558, EC 2.4.2.-, 4.1.3.-
   H(+) + D-erythro-1-(imidazol-4-yl)glycerol 3-phosphate(2-) + 5-amino-1-(5-phospho-D-ribosyl)imidazole-4-carboxamide(2-) + L-glutamate <=> 5-[(5-phospho-1-deoxy-D-ribulos-1-ylimino)methylamino]-1-(5-phospho-D-ribosyl)imidazole-4-carboxamide + L-glutamine zwitterion  (intracellular)
   Genes: CRES_0836 or CRES_0833 or MetaCyc_GIVW_856_MONOMER
   KEGG R04558

11. N-(5'-Phospho-D-ribosylformimino)-5-amino-1- (5''-phospho-D-ribosyl)-4-imidazolecarboxamide ketol-isomerase, EC 5.3.1.16
   1-(5-phospho-D-ribosyl)-5-[(5-phospho-D-ribosylamino)methylideneamino]imidazole-4-carboxamide(4-) <=> 5-[(5-phospho-1-deoxy-D-ribulos-1-ylimino)methylamino]-1-(5-phospho-D-ribosyl)imidazole-4-carboxamide  (intracellular)
   Genes: CRES_0834 or MetaCyc_GIVW_854_MONOMER
   KEGG R04640

12. 5-Formiminotetrahydrofolate:L-glutamate N-formiminotransferase, EC 2.1.2.5, 4.3.1.4
   L-glutamate + 5-formimidoyltetrahydrofolate(2-) <=> N-formimidoyl-L-glutamate(1-) + (6S)-5,6,7,8-tetrahydrofolate  (intracellular)
   Genes: CRES_2114
   KEGG R02287

13. 4,5-Dihydro-4-oxo-5-imidazolepropanoate hydro-lyase, EC 4.2.1.49
   H(+) + 4-Imidazolone-5-propanoate <=> H(+) + H2O + trans-urocanate  (intracellular)
   Genes: CRES_2117 or MetaCyc_GIVW_2166_MONOMER
   KEGG R02914

14. 1-(5-phospho-D-ribosyl)-ATP:diphosphate phospho-alpha-D-ribosyl-transferase, EC 2.4.2.17
   ATP + 5-phosphoribosyl diphosphate <=> diphosphate(3-) + 1-(5-phospho-D-ribosyl)-ATP  (intracellular)
   Genes: CRES_1032 or MetaCyc_GIVW_1057_MONOMER
   KEGG R01071

15. Phosphoribosyl-ATP pyrophosphohydrolase, EC 3.6.1.31
   H(+) + diphosphate(3-) + 1-(5-phosphoribosyl)-5'-AMP <=> 1-(5-phospho-D-ribosyl)-ATP + H2O  (intracellular)
   Genes: CRES_1033 or MetaCyc_GIVW_1058_MONOMER or MetaCyc_GIVW_1059_MONOMER
   KEGG R04035

16. D-erythro-1-(Imidazol-4-yl)glycerol 3-phosphate hydro-lyase, EC 4.2.1.19
   3-(imidazol-4-yl)-2-oxopropyl phosphate(2-) + H2O <=> D-erythro-1-(imidazol-4-yl)glycerol 3-phosphate(2-)  (intracellular)
   Genes: CRES_0831 or MetaCyc_GIVW_851_MONOMER
   KEGG R03457

17. 1-(5-phospho-D-ribosyl)-AMP 1,6-hydrolase, EC 3.5.4.19
   1-(5-phospho-D-ribosyl)-5-[(5-phospho-D-ribosylamino)methylideneamino]imidazole-4-carboxamide(4-) <=> 1-(5-phosphoribosyl)-5'-AMP + H2O  (intracellular)
   Genes: CRES_0837 or MetaCyc_GIVW_857_MONOMER
   KEGG R04037

18. R04282
   H(+) + H2O + 4-Imidazolone-5-propanoate <=> H(+) + formyl-isoglutamine  (intracellular)
   KEGG R04282

Genes: CRES_2114, MetaCyc_GIVW_2163_MONOMER, CRES_2116, MetaCyc_GIVW_2165_MONOMER, CRES_2117, MetaCyc_GIVW_2166_MONOMER, CRES_2118, MetaCyc_GIVW_2167_MONOMER, CRES_1032, MetaCyc_GIVW_1057_MONOMER, CRES_0829, MetaCyc_GIVW_849_MONOMER, CRES_0371, MetaCyc_GIVW_384_MONOMER, CRES_0830, CRES_2098, MetaCyc_GIVW_850_MONOMER, CRES_0831, MetaCyc_GIVW_851_MONOMER, CRES_0834, MetaCyc_GIVW_854_MONOMER, CRES_0837, MetaCyc_GIVW_857_MONOMER, CRES_1033, MetaCyc_GIVW_1058_MONOMER, MetaCyc_GIVW_1059_MONOMER, CRES_0836, CRES_0833, MetaCyc_GIVW_856_MONOMER, MetaCyc_GIVW_312_MONOMER

Subsystem: Histidine metabolism